Path2Models BMID000000142708: Nitrogen metabolism
Organism: Oligotropha carboxidovorans (strain ATCC 49405 / DSM 1227 / OM5)
19 reactions and 31 genes.
The model assigns no subsystems; reactions are grouped by the KEGG pathway of their KEGG reaction, so a group may be only a fragment of its pathway. Arrows are two-way because the pipeline did not curate directions.

1. L-Glutamate:ammonia ligase (ADP-forming), EC 6.3.1.2
   H(+) + L-glutamine zwitterion + ADP + phosphate ⇌ NH4(+) + ATP + L-glutamate  (intracellular)
   Genes: OCA5_c21170 or MetaCyc_GJPZ_2117_MONOMER
   KEGG R00253

2. L-Glutamate:NADP+ oxidoreductase (transaminating), EC 1.4.1.13
   H(+) + 2-oxoglutarate + L-glutamine zwitterion + NADPH ⇌ NADP(+) + 2 L-glutamate  (intracellular)
   Genes: OCA5_c30170 or OCA5_c30180 or OCA5_c09360 or OCA5_c10460 or OCA5_c06470 or MetaCyc_GJPZ_3015_MONOMER or MetaCyc_GJPZ_3016_MONOMER
   KEGG R00114

3. L-glutamate:NAD+ oxidoreductase (transaminating), EC 1.4.1.14
   H(+) + NADH(2-) + 2-oxoglutarate + L-glutamine zwitterion ⇌ NAD(+) + 2 L-glutamate  (intracellular)
   Genes: OCA5_c30170 or OCA5_c30180 or OCA5_c09360 or OCA5_c10460 or OCA5_c06470
   KEGG R00093

4. L-Glutamate:NADP+ oxidoreductase (deaminating), EC 1.4.1.13, 1.4.1.2, 1.4.1.3, 1.4.1.4
   H2O + NADP(+) + L-glutamate ⇌ H(+) + NH4(+) + 2-oxoglutarate + NADPH  (intracellular)
   Genes: OCA5_c10460 or OCA5_c09360 or OCA5_c30170 or OCA5_c30180 or MetaCyc_GJPZ_1046_MONOMER or MetaCyc_GJPZ_3015_MONOMER or MetaCyc_GJPZ_3016_MONOMER
   KEGG R00248

5. L-glutamate:NAD+ oxidoreductase (deaminating), EC 1.4.1.2, 1.4.1.3, 1.4.1.4
   H2O + NAD(+) + L-glutamate ⇌ H(+) + NADH(2-) + NH4(+) + 2-oxoglutarate  (intracellular)
   Genes: OCA5_c10460 or OCA5_c09360 or OCA5_c30170 or OCA5_c30180
   KEGG R00243

6. NIRBD-RXN.c, EC 1.6.6.-, 1.7.1.4
   5 H(+) + 3 NADH(2-) + nitrite ⇌ NH4(+) + 2 H2O + 3 NAD(+)  (intracellular)
   Genes: OCA5_c12400 or OCA5_c12410
   KEGG R00787

7. nitrite:NAD+ oxidoreductase, EC 1.17.3.2, 1.7.1.1, 1.7.1.2
   H(+) + NADH(2-) + nitrate ⇌ nitrite + H2O + NAD(+)  (intracellular)
   Genes: OCA5_c12420 or OCA5_c29130 or OCA5_c29140 or OCA5_c29150 or OCA5_c29160
   KEGG R00794

8. nitrite:acceptor oxidoreductase, EC 1.7.99.4
   nitrite + H2O + an oxidized electron acceptor ⇌ nitrate + AH2  (intracellular)
   Genes: OCA5_c12420 or OCA5_c29130 or OCA5_c29140 or OCA5_c29150 or OCA5_c29160 or MetaCyc_GJPZ_1242_MONOMER or MetaCyc_GJPZ_2912_MONOMER or MetaCyc_GJPZ_2914_MONOMER or MetaCyc_GJPZ_2915_MONOMER
   KEGG R00798

9. nitrite:ferredoxin oxidoreductase, EC 1.7.7.2
   nitrite + 2 oxidized ferredoxin + H2O ⇌ 2 reduced ferredoxin + nitrate  (intracellular)
   Genes: OCA5_c12420 or OCA5_c29130 or OCA5_c29140 or OCA5_c29150 or OCA5_c29160
   KEGG R00791

10. Ammonia:ferredoxin oxidoreductase, EC 1.7.7.1
   7 H(+) + nitrite + 6 reduced ferredoxin ⇌ NH4(+) + 6 oxidized ferredoxin + 2 H2O  (intracellular)
   Genes: OCA5_c12400 or OCA5_c12410
   KEGG R00790

11. Formamide amidohydrolase, EC 3.5.1.49
   formamide + H2O ⇌ NH4(+) + formate  (intracellular)
   Genes: OCA5_c10110 or MetaCyc_GJPZ_1011_MONOMER
   KEGG R00524

12. Nitrite reductase (NAD(P)H), EC 1.7.1.4
   5 H(+) + nitrite + 3 NADPH ⇌ NH4(+) + 2 H2O + 3 NADP(+)  (intracellular)
   Genes: OCA5_c12400 or OCA5_c12410 or MetaCyc_GJPZ_1241_MONOMER or MetaCyc_GJPZ_1240_MONOMER
   KEGG R00789

13. nitrite:NADP+ oxidoreductase, EC 1.7.1.1, 1.7.1.2, 1.7.1.3
   H(+) + nitrate + NADPH ⇌ nitrite + H2O + NADP(+)  (intracellular)
   Genes: OCA5_c12420 or OCA5_c29130 or OCA5_c29140 or OCA5_c29150 or OCA5_c29160
   KEGG R00796

14. nitric-oxide:ferricytochrome-c oxidoreductase, EC 1.7.2.1
   H2O + nitric oxide + ferricytochrome c ⇌ H(+) + nitrite + ferrocytochrome c  (intracellular)
   Genes: OCA5_c08660 or OCA5_c25200
   KEGG R00783

15. nitrogen:ferricytochrome-c oxidoreductase (N2O-forming), EC 1.7.2.4
   H2O + 2 ferricytochrome c + dinitrogen ⇌ 2 H(+) + 2 ferrocytochrome c + dinitrogen oxide  (intracellular)
   Genes: OCA5_c29290
   KEGG R02804

16. ammonia:ferricytochrome-c oxidoreductase, EC 1.7.2.2
   6 H(+) + nitrite + 6 ferrocytochrome c ⇌ NH4(+) + 2 H2O + 6 ferricytochrome c  (intracellular)
   Genes: OCA5_c12400 or OCA5_c12410
   KEGG R05712

17. Nitrile aminohydrolase, EC 3.5.5.1, 3.5.5.2, 3.5.5.5, 3.5.5.7
   2 H2O + a nitrile ⇌ NH4(+) + fatty acid anion  (intracellular)
   Genes: MetaCyc_GJPZ_1271_MONOMER
   KEGG R00540

18. nitric-oxide:oxidized azurin oxidoreductase, EC 1.7.2.1
   H2O + nitric oxide + an oxidized azurin ⇌ H(+) + nitrite + a reduced azurin  (intracellular)
   Genes: OCA5_c08660 or OCA5_c25200
   KEGG R00785

19. carbonate hydro-lyase (carbon-dioxide-forming), EC 1.6.5.4, 4.2.1.1
   H(+) + bicarbonate ⇌ CO(2) + H2O  (intracellular)
   Genes: OCA5_c02420 or MetaCyc_GJPZ_242_MONOMER
   KEGG R00132, R10092

Genes: OCA5_c30170, OCA5_c30180, OCA5_c09360, OCA5_c10460, OCA5_c06470, MetaCyc_GJPZ_3015_MONOMER, MetaCyc_GJPZ_3016_MONOMER, MetaCyc_GJPZ_1046_MONOMER, OCA5_c21170, MetaCyc_GJPZ_2117_MONOMER, OCA5_c10110, MetaCyc_GJPZ_1011_MONOMER, OCA5_c12420, OCA5_c29130, OCA5_c29140, OCA5_c29150, OCA5_c29160, MetaCyc_GJPZ_1242_MONOMER, MetaCyc_GJPZ_2912_MONOMER, MetaCyc_GJPZ_2914_MONOMER, MetaCyc_GJPZ_2915_MONOMER, OCA5_c12400, OCA5_c12410, MetaCyc_GJPZ_1241_MONOMER, MetaCyc_GJPZ_1240_MONOMER, OCA5_c08660, OCA5_c25200, OCA5_c29290, OCA5_c02420, MetaCyc_GJPZ_242_MONOMER, MetaCyc_GJPZ_1271_MONOMER